A KEGG organism pathway
Organism: Rickettsia prowazekii BuV67-CWPP (Prokaryotes > Bacteria > Alphaproteobacteria > Rickettsia)
Genes are placed on KEGG's reference pathway by orthology. The organism may not use every step.

Reaction sequence 1:
1. Acetyl-CoA + Oxaloacetate <=> Citrate. Citrate + CoA <=> Acetyl-CoA + H2O + Oxaloacetate (R00351, EC 2.3.3.1). Catalysed by citrate synthase: gltA (MA1_04080).
2. Citrate <=> Isocitrate. Citrate <=> cis-Aconitate + H2O (R01325, EC 4.2.1.3). Catalysed by aconitate hydratase A / 2-methylisocitrate dehydratase: MA1_03865. Then: Isocitrate <=> cis-Aconitate + H2O (R01900, EC 4.2.1.3). Catalysed by aconitate hydratase A / 2-methylisocitrate dehydratase: MA1_03865. Alternatively: Citrate <=> Isocitrate (R01324, EC 4.2.1.3). Catalysed by aconitate hydratase A / 2-methylisocitrate dehydratase: MA1_03865.
3. Isocitrate => 2-Oxoglutarate. Isocitrate + NADP+ <=> Oxalosuccinate + NADPH + H+ (R01899, EC 1.1.1.42). Catalysed by isocitrate dehydrogenase: MA1_01285. Then: Oxalosuccinate <=> 2-Oxoglutarate + CO2 (R00268, EC 1.1.1.42). Catalysed by isocitrate dehydrogenase: MA1_01285. Alternatively: Isocitrate + NADP+ <=> 2-Oxoglutarate + CO2 + NADPH + H+ (R00267, EC 1.1.1.42). Catalysed by isocitrate dehydrogenase: MA1_01285.
4. 2-Oxoglutarate + Enzyme N6-(lipoyl)lysine => [Dihydrolipoyllysine-residue succinyltransferase] S-succinyldihydrolipoyllysine. 2-Oxoglutarate + Thiamin diphosphate <=> 3-Carboxy-1-hydroxypropyl-ThPP + CO2 (R00621, EC 1.2.4.2). Catalysed by 2-oxoglutarate dehydrogenase E1 component: sucA (MA1_00870). Then: 3-Carboxy-1-hydroxypropyl-ThPP + Enzyme N6-(lipoyl)lysine <=> [Dihydrolipoyllysine-residue succinyltransferase] S-succinyldihydrolipoyllysine + Thiamin diphosphate (R03316, EC 1.2.4.2). Catalysed by 2-oxoglutarate dehydrogenase E1 component: sucA. Alternatively: 2-Oxoglutarate + Enzyme N6-(lipoyl)lysine <=> [Dihydrolipoyllysine-residue succinyltransferase] S-succinyldihydrolipoyllysine + CO2 (R01700, EC 1.2.4.2). Catalysed by 2-oxoglutarate dehydrogenase E1 component: sucA.
5. [Dihydrolipoyllysine-residue succinyltransferase] S-succinyldihydrolipoyllysine <=> Succinyl-CoA + Enzyme N6-(dihydrolipoyl)lysine. Succinyl-CoA + Enzyme N6-(dihydrolipoyl)lysine <=> CoA + [Dihydrolipoyllysine-residue succinyltransferase] S-succinyldihydrolipoyllysine (R02570, EC 2.3.1.61). Catalysed by 2-oxoglutarate dehydrogenase E2 component (dihydrolipoamide succinyltransferase): MA1_00865.
6. Enzyme N6-(dihydrolipoyl)lysine <=> Enzyme N6-(lipoyl)lysine. Enzyme N6-(dihydrolipoyl)lysine + NAD+ <=> Enzyme N6-(lipoyl)lysine + NADH + H+ (R07618, EC 1.8.1.4). Catalysed by dihydrolipoyl dehydrogenase: MA1_02235, MA1_03895.
7. Succinyl-CoA <=> Succinate. ATP + Succinate + CoA <=> ADP + Orthophosphate + Succinyl-CoA (R00405, EC 6.2.1.5). Catalysed by succinyl-CoA synthetase alpha subunit: MA1_02100; succinyl-CoA synthetase beta subunit: sucC (MA1_02105).
8. Succinate <=> Fumarate. Quinone + Succinate <=> Hydroquinone + Fumarate (R02164, EC 1.3.5.1). Catalysed by succinate dehydrogenase flavoprotein subunit: sdhA (MA1_00615); succinate dehydrogenase iron-sulfur subunit: sdhB (MA1_00205); succinate dehydrogenase cytochrome b subunit: MA1_00605; succinate dehydrogenase membrane anchor subunit: MA1_00610.
9. Fumarate <=> (S)-Malate. (S)-Malate <=> Fumarate + H2O (R01082, EC 4.2.1.2). Catalysed by fumarate hydratase, class II: fumC (MA1_03185).
10. (S)-Malate <=> Oxaloacetate. (S)-Malate + NAD+ <=> Oxaloacetate + NADH + H+ (R00342, EC 1.1.1.37). Catalysed by malate dehydrogenase: MA1_01830.

Reaction sequence 2:
1. Pyruvate + Thiamin diphosphate => 2-(alpha-Hydroxyethyl)thiamine diphosphate. Pyruvate + Thiamin diphosphate <=> 2-(alpha-Hydroxyethyl)thiamine diphosphate + CO2 (R00014, EC 1.2.4.1). Catalysed by pyruvate dehydrogenase E1 component subunit alpha: MA1_01265; pyruvate dehydrogenase E1 component subunit beta: MA1_01270.
2. 2-(alpha-Hydroxyethyl)thiamine diphosphate + Enzyme N6-(lipoyl)lysine <=> [Dihydrolipoyllysine-residue acetyltransferase] S-acetyldihydrolipoyllysine + Thiamin diphosphate (R03270, EC 1.2.4.1). Catalysed by pyruvate dehydrogenase E1 component subunit alpha: MA1_01265; pyruvate dehydrogenase E1 component subunit beta: MA1_01270.
3. [Dihydrolipoyllysine-residue acetyltransferase] S-acetyldihydrolipoyllysine <=> Acetyl-CoA + Enzyme N6-(dihydrolipoyl)lysine. Acetyl-CoA + Enzyme N6-(dihydrolipoyl)lysine <=> CoA + [Dihydrolipoyllysine-residue acetyltransferase] S-acetyldihydrolipoyllysine (R02569, EC 2.3.1.12). Catalysed by pyruvate dehydrogenase E2 component (dihydrolipoyllysine-residue acetyltransferase): MA1_02540.
- Alternative to steps 1-3: Pyruvate => Acetyl-CoA. Pyruvate + CoA + NAD+ <=> Acetyl-CoA + CO2 + NADH + H+ (R00209, EC 1.2.1.104). Catalysed by pyruvate dehydrogenase E1 component subunit alpha: MA1_01265; pyruvate dehydrogenase E1 component subunit beta: MA1_01270; dihydrolipoyl dehydrogenase: MA1_02235, MA1_03895; pyruvate dehydrogenase E2 component (dihydrolipoyllysine-residue acetyltransferase): MA1_02540.
4. Enzyme N6-(dihydrolipoyl)lysine <=> Enzyme N6-(lipoyl)lysine. Reaction R07618 (MA1_02235, MA1_03895), as in step 6 of reaction sequence 1.

Compounds on the reference map, across all species:
Pyruvate; Acetyl-CoA; 2-Oxoglutarate; Oxaloacetate; Succinate; Thiamin diphosphate; Phosphoenolpyruvate; Succinyl-CoA; Fumarate; (S)-Malate; Citrate; Isocitrate; cis-Aconitate; 2-(alpha-Hydroxyethyl)thiamine diphosphate; Oxalosuccinate; 3-Carboxy-1-hydroxypropyl-ThPP; Enzyme N6-(lipoyl)lysine; Enzyme N6-(dihydrolipoyl)lysine; [Dihydrolipoyllysine-residue succinyltransferase] S-succinyldihydrolipoyllysine; [Dihydrolipoyllysine-residue acetyltransferase] S-acetyldihydrolipoyllysine

Name of this pathway: Citrate cycle (TCA cycle) - Rickettsia prowazekii BuV67-CWPP
KEGG pathway rpo00020
Class: Metabolism > Carbohydrate metabolism

The citrate cycle (TCA cycle, Krebs cycle) is an important aerobic pathway for the final steps of the oxidation of carbohydrates and fatty acids. The cycle starts with acetyl-CoA, the activated form of acetate, derived from glycolysis and pyruvate oxidation for carbohydrates and from beta oxidation of fatty acids. The two-carbon acetyl group in acetyl-CoA is transferred to the four-carbon compound of oxaloacetate to form the six-carbon compound of citrate. In a series of reactions two carbons in citrate are oxidized to CO2 and the reaction pathway supplies NADH for use in the oxidative phosphorylation and other metabolic processes. The pathway also supplies important precursor metabolites including 2-oxoglutarate. At the end of the cycle the remaining four-carbon part is transformed back to oxaloacetate. According to the genome sequence data, many organisms seem to lack genes for the full cycle, but contain genes for specific segments.

Modules complete in this genome:
- Citrate cycle, first carbon oxidation, oxaloacetate => 2-oxoglutarate (M00010)
- Citrate cycle, second carbon oxidation, 2-oxoglutarate => oxaloacetate (M00011)
- Citrate cycle (TCA cycle, Krebs cycle) (M00009)
- Pyruvate oxidation, pyruvate => acetyl-CoA (M00307)

Related pathways:
- Glycolysis / Gluconeogenesis; Fatty acid biosynthesis; Fatty acid degradation; Oxidative phosphorylation; Arginine biosynthesis; Alanine, aspartate and glutamate metabolism; Valine, leucine and isoleucine degradation; D-Amino acid metabolism; Glyoxylate and dicarboxylate metabolism
